A KEGG organism pathway
Organism: Shewanella sp. LC6 (Prokaryotes > Bacteria > other Gammaproteobacteria > Alteromonadales)
Genes are placed on KEGG's reference pathway by orthology. The organism may not use every step.
Only part of this genome's gene assignments is listed here.

Reactions
* Palmitoyl-CoA => Hexadecanoic acid. Palmitoyl-CoA + H2O <=> CoA + Hexadecanoic acid (R01274, EC 3.1.2.20). Catalysed by acyl-CoA thioesterase II: tesB (FJD32_013925).

Name of this pathway: Biosynthesis of unsaturated fatty acids - Shewanella sp. LC6
KEGG pathway shen01040
Class: Metabolism > Lipid metabolism
